Cardiolipin Biosynthesis CL(22:5(7Z,10Z,13Z,16Z,19Z)/18:1(11Z)/22:6(4Z,7Z,10Z,13Z,16Z,19Z)/22:6(4Z,7Z,10Z,13Z,16Z,19Z)) (SMP0095559, PW096580)

Organism: Rattus norvegicus
Category: Metabolite Pathway / Metabolic

Steps
1. NADH + Dihydroxyacetone phosphate + Hydrogen Ion => NAD + Glycerol 3-phosphate; enzyme: Glycerol-3-phosphate dehydrogenase [NAD(+)], cytoplasmic (Gpd1l)
2. Clupanodonoyl-CoA + Glycerol 3-phosphate => Coenzyme A + LPA(22:5(7Z,10Z,13Z,16Z,19Z)/0:0); enzyme: Glycerol-3-phosphate acyltransferase 2, mitochondrial (Gpat2)
3. LPA(22:5(7Z,10Z,13Z,16Z,19Z)/0:0) + cis-Vaccenoyl-CoA => Coenzyme A + PA(22:5(7Z,10Z,13Z,16Z,19Z)/18:1(11Z)); enzyme: 1-acylglycerol-3-phosphate O-acyltransferase 1
4. Transport: PA(22:5(7Z,10Z,13Z,16Z,19Z)/18:1(11Z)) [Mitochondrial Outer Membrane] => PA(22:5(7Z,10Z,13Z,16Z,19Z)/18:1(11Z)) [Mitochondrial Inner Membrane]
5. Cytidine triphosphate + PA(22:5(7Z,10Z,13Z,16Z,19Z)/18:1(11Z)) => CDP-DG(22:5(7Z,10Z,13Z,16Z,19Z)/18:1(11Z)) + Pyrophosphate; enzyme: Phosphatidate cytidylyltransferase (Cds2); EC 2.7.7.41
6. CDP-DG(22:5(7Z,10Z,13Z,16Z,19Z)/18:1(11Z)) + Glycerol 3-phosphate => Cytidine monophosphate + PGP(22:5(7Z,10Z,13Z,16Z,19Z)/18:1(11Z)); enzyme: CDP-diacylglycerol--glycerol-3-phosphate 3-phosphatidyltransferase (Pgs1); EC 2.7.8.5
7. PGP(22:5(7Z,10Z,13Z,16Z,19Z)/18:1(11Z)) + Water => PG(22:5(7Z,10Z,13Z,16Z,19Z)/18:1(11Z)) + Phosphate; enzyme: Phosphatidylglycerophosphatase and protein-tyrosine phosphatase 1 (Ptpmt1)
8. PG(22:5(7Z,10Z,13Z,16Z,19Z)/18:1(11Z)) + CDP-DG(22:6(4Z,7Z,10Z,13Z,16Z,19Z)/22:6(4Z,7Z,10Z,13Z,16Z,19Z)) => Cytidine monophosphate + CL(22:5(7Z,10Z,13Z,16Z,19Z)/18:1(11Z)/22:6(4Z,7Z,10Z,13Z,16Z,19Z)/22:6(4Z,7Z,10Z,13Z,16Z,19Z)); enzyme: Cardiolipin synthase (CMP-forming) (Crls1)

Linked pathways
Glycolysis via Dihydroxyacetone phosphate

Proteins
Phosphatidate cytidylyltransferase (Cds2, G3V8W2); Phosphatidylglycerophosphatase and protein-tyrosine phosphatase 1 (Ptpmt1, G3V7B6); CDP-diacylglycerol--glycerol-3-phosphate 3-phosphatidyltransferase (Pgs1, D4A5W8); Cardiolipin synthase (CMP-forming) (Crls1, Q5U2V5); Glycerol-3-phosphate dehydrogenase [NAD(+)] (Gpd1l, D3ZAP9); Glycerol-3-phosphate acyltransferase 2, mitochondrial (Gpat2, D3ZI76); 1-acylglycerol-3-phosphate O-acyltransferase 1

Metabolites
CDP-DG(22:5(7Z,10Z,13Z,16Z,19Z)/18:1(11Z)); CDP-DG(22:6(4Z,7Z,10Z,13Z,16Z,19Z)/22:6(4Z,7Z,10Z,13Z,16Z,19Z)); CL(22:5(7Z,10Z,13Z,16Z,19Z)/18:1(11Z)/22:6(4Z,7Z,10Z,13Z,16Z,19Z)/22:6(4Z,7Z,10Z,13Z,16Z,19Z)); Clupanodonoyl-CoA; Coenzyme A; Cytidine monophosphate; Cytidine triphosphate; Dihydroxyacetone phosphate; Glycerol 3-phosphate; Hydrogen Ion; LPA(22:5(7Z,10Z,13Z,16Z,19Z)/0:0); NAD; NADH; PA(22:5(7Z,10Z,13Z,16Z,19Z)/18:1(11Z)); PG(22:5(7Z,10Z,13Z,16Z,19Z)/18:1(11Z)); PGP(22:5(7Z,10Z,13Z,16Z,19Z)/18:1(11Z)); Phosphate; Pyrophosphate; Water; cis-Vaccenoyl-CoA

Description
Cardiolipin (CL) is an important component of the inner mitochondrial membrane where it constitutes about 20% of the total lipid composition. It is essential for the optimal function of numerous enzymes that are involved in mitochondrial energy metabolism (Wikipedia). Cardiolipin biosynthesis occurs mainly in the mitochondria, but there also exists an alternative synthesis route for CDP-diacylglycerol that takes place in the endoplasmic reticulum. This second route may supplement this pathway. All membrane-localized enzymes are coloured dark green in the image. First, dihydroxyacetone phosphate (or glycerone phosphate) from glycolysis is used by the cytosolic enzyme glycerol-3-phosphate dehydrogenase [NAD(+)] to synthesize sn-glycerol 3-phosphate. Second, the mitochondrial outer membrane enzyme glycerol-3-phosphate acyltransferase esterifies an acyl-group to the sn-1 position of sn-glycerol 3-phosphate to form 1-acyl-sn-glycerol 3-phosphate (lysophosphatidic acid or LPA). Third, the enzyme 1-acyl-sn-glycerol-3-phosphate acyltransferase converts LPA into phosphatidic acid (PA or 1,2-diacyl-sn-glycerol 3-phosphate) by esterifying an acyl-group to the sn-2 position of the glycerol backbone. PA is then transferred to the inner mitochondrial membrane to continue cardiolipin synthesis. Fourth, magnesium-dependent phosphatidate cytidylyltransferase catalyzes the conversion of PA into CDP-diacylglycerol. Fifth, CDP-diacylglycerol--glycerol-3-phosphate 3-phosphatidyltransferase synthesizes phosphatidylglycerophosphate (PGP). Sixth, phosphatidylglycerophosphatase and protein-tyrosine phosphatase dephosphorylates PGP to form phosphatidylglycerol (PG). Last, cardiolipin synthase catalyzes the synthesis of cardiolipin by transferring a phosphatidyl group from a second CDP-diacylglycerol to PG. It requires a divalent metal cation cofactor.

References
PMID 15057822, PMID 22673903, PMID 15489334, PMID 15632090